Glycine, serine and threonine metabolism in Phocaeicola plebeius CAG:211
Subsystem of 1263052.0 (lanl/friendlyNets), a genome-scale metabolic model of Phocaeicola plebeius CAG:211. It holds 25 reactions and 23 genes.
The model file names no subsystems; reactions are grouped by the subsystem or pathway that their identifiers have in BiGG, VMH, KEGG or MetaCyc, so a group may be only a fragment of its pathway.

- ATP + L-Aspartate <=> 4-Phospho-L-aspartate + ADP in the cytosol. ATP:L-aspartate 4-phosphotransferase (EC 2.7.2.4), encoded by CCZ87854.1 or CCZ87420.1.
- NADPH + H+ + 4-Phospho-L-aspartate => NADP + Phosphate + L-Aspartate4-semialdehyde in the cytosol. L-Aspartate-4-semialdehyde:NADP+ oxidoreductase (phosphorylating) (EC 1.2.1.11), encoded by CCZ87067.1.
- L-Homoserine + NAD <=> NADH + H+ + L-Aspartate4-semialdehyde in the cytosol. L-Homoserine:NAD+ oxidoreductase (EC 1.1.1.3), encoded by CCZ87854.1.
- NADP + L-Homoserine <=> NADPH + H+ + L-Aspartate4-semialdehyde in the cytosol. L-Homoserine:NADP+ oxidoreductase (EC 1.1.1.3), encoded by CCZ87854.1.
- Glycerate + ATP => 3-Phosphoglycerate + ADP + H+ in the cytosol. ATP:(R)-glycerate 3-phosphotransferase (EC 2.7.1.31), encoded by CCZ87373.1.
- NAD + 3-Phosphoglycerate <=> 3-Phosphonooxypyruvate + NADH + H+ in the cytosol. 3-Phospho-D-glycerate:NAD+ 2-oxidoreductase (EC 1.1.1.95), encoded by CCZ87151.1 or CCZ86572.1.
- 2-Oxoglutarate + phosphoserine <=> L-Glutamate + 3-Phosphonooxypyruvate in the cytosol. 3-Phosphoserine:2-oxoglutarate aminotransferase (EC 2.6.1.52), encoded by CCZ87152.1.
- NADP + Glycerate <=> Hydroxypyruvate + NADPH + H+ in the cytosol. D-Glycerate:NADP+ 2-oxidoreductase (EC 1.1.1.79, 1.1.1.81), encoded by CCZ87915.1.
- NAD + Glycerate <=> NADH + H+ + Hydroxypyruvate in the cytosol. D-Glycerate:NAD+ 2-oxidoreductase (EC 1.1.1.26, 1.1.1.29, 1.1.1.81), encoded by CCZ87915.1.
- phosphoserine + H2O => Phosphate + L-Serine in the cytosol. O-phospho-L-serine phosphohydrolase (EC 3.1.3.3), encoded by CCZ87478.1.
- L-Serine => Pyruvate + NH3 in the cytosol. L-serine ammonia-lyase (EC 4.2.1.13, 4.3.1.17, 4.3.1.19), encoded by (CCZ87527.1 and CCZ87527.1) or CCZ87819.1.
- H2O + Glycine + 5-10-Methylenetetrahydrofolate <=> Tetrahydrofolate + L-Serine in the cytosol. 5,10-Methylenetetrahydrofolate:glycine hydroxymethyltransferase (EC 2.1.2.1), encoded by CCZ87114.1.
- L-Serine + Indoleglycerol phosphate => H2O + L-Tryptophan + Glyceraldehyde3-phosphate in the cytosol. L-serine hydro-lyase [adding 1-C-(indol-3-yl)glycerol 3-phosphate; L-tryptophan and glyceraldehyde-3-phosphate-forming] (EC 4.2.1.20), encoded by CCZ86662.1 and CCZ86668.1.
- L-Serine + Homocysteine => H2O + (2R)-2-azaniumyl-4-{[(2R)-2-azaniumyl-2-carboxylatoethyl]sulfanyl}butanoate in the cytosol. L-serine hydro-lyase (adding homocysteine; L-cystathionine-forming) (EC 4.2.1.22), no gene assigned.
- Tetrahydrofolate + S-Aminomethyldihydrolipoylprotein => NH3 + 5-10-Methylenetetrahydrofolate + Dihydrolipolprotein in the cytosol. S-aminomethyldihydrolipoylprotein:(6S)-tetrahydrofolate aminomethyltransferase (ammonia-forming) (EC 2.1.2.10), encoded by CCZ87571.1 and CCZ86910.1.
- Dihydrolipolprotein + NAD <=> Lipoylprotein + NADH + H+ in the cytosol. dihydrolipoylprotein:NAD+ oxidoreductase (EC 1.8.1.4), encoded by CCZ86751.1.
- Glycine + H+ + Lipoylprotein => S-Aminomethyldihydrolipoylprotein + CO2 in the cytosol. glycine:lipoylprotein oxidoreductase (decarboxylating and acceptor-aminomethylating) (EC 1.4.4.2), encoded by CCZ86144.1.
- O-Phospho-L-homoserine + H2O => Phosphate + L-Threonine in the cytosol. O-phospho-L-homoserine phosphate-lyase (adding water;L-threonine-forming) (EC 4.2.3.1, 4.2.99.2), encoded by CCZ87856.1.
- L-Threonine => 2-Oxobutyrate + NH3 in the cytosol. L-threonine ammonia-lyase (2-oxobutanoate-forming) (EC 4.3.1.19), encoded by CCZ87819.1.
- NAD + L-Threonine <=> L-2-Amino-acetoacetate + NADH + H+ in the cytosol. L-Threonine:NAD+ oxidoreductase (EC 1.1.1.103), encoded by CCZ87272.1.
- L-Threonine <=> Glycine + Acetaldehyde in the cytosol. L-threonine acetaldehyde-lyase (glycine-forming) (EC 4.1.2.5), encoded by CCZ88387.1.
- L-Allothreonine <=> Glycine + Acetaldehyde in the cytosol. L-Allothreonine acetaldehyde-lyase (EC 4.1.2.48, 4.1.2.49, 4.1.2.5), encoded by CCZ88387.1.
- Acetyl-CoA + Glycine => CoA + L-2-Amino-acetoacetate in the cytosol. Acetyl-CoA:glycine C-acetyltransferase (EC 2.3.1.29), encoded by CCZ87273.1.
- Glycine + H+ + Succinyl-CoA => CoA + CO2 + 5-Aminolevulinate in the cytosol. Succinyl-CoA:glycine C-succinyl-transferase(decarboxylating) (EC 2.3.1.37), no gene assigned.
- NAD + Choline <=> Betaine aldehyde + NADH + H+ in the cytosol. choline dehydrogenase (EC 1.1.1.1), encoded by CCZ87709.1.